Cardiolipin Biosynthesis CL(18:1(11Z)/16:0/20:4(5Z,8Z,11Z,14Z)/18:1(9Z)) (SMP0078640, PW079656)

Organism: Bos taurus
Category: Metabolite Pathway / Metabolic
Propagated by homology from SMP0028442

Description:
Cardiolipin (CL) is an important component of the inner mitochondrial membrane where it constitutes about 20% of the total lipid composition. It is essential for the optimal function of numerous enzymes that are involved in mitochondrial energy metabolism. (Wikipedia) Cardiolipin biosynthesis occurs mainly in the mitochondria, but there also exists an alternative synthesis route for CDP-diacylglycerol that takes place in the endoplasmic reticulum. This second route may supplement this pathway. All membrane-localized enzymes are coloured dark green in the image. First, dihydroxyacetone phosphate (or glycerone phosphate) from glycolysis is used by the cytosolic enzyme glycerol-3-phosphate dehydrogenase [NAD(+)] to synthesize sn-glycerol 3-phosphate. Second, the mitochondrial outer membrane enzyme glycerol-3-phosphate acyltransferase esterifies an acyl-group to the sn-1 position of sn-glycerol 3-phosphate to form 1-acyl-sn-glycerol 3-phosphate (lysophosphatidic acid or LPA). Third, the enzyme 1-acyl-sn-glycerol-3-phosphate acyltransferase converts LPA into phosphatidic acid (PA or 1,2-diacyl-sn-glycerol 3-phosphate) by esterifying an acyl-group to the sn-2 position of the glycerol backbone. PA is then transferred to the inner mitochondrial membrane to continue cardiolipin synthesis. Fourth, magnesium-dependent phosphatidate cytidylyltransferase catalyzes the conversion of PA into CDP-diacylglycerol. Fifth, CDP-diacylglycerol--glycerol-3-phosphate 3-phosphatidyltransferase synthesizes phosphatidylglycerophosphate (PGP). Sixth, phosphatidylglycerophosphatase and protein-tyrosine phosphatase dephosphorylates PGP to form phosphatidylglycerol (PG). Last, cardiolipin synthase catalyzes the synthesis of cardiolipin by transferring a phosphatidyl group from a second CDP-diacylglycerol to PG. It requires a divalent metal cation cofactor.

Reactions and transport:
1. NADH + Dihydroxyacetone phosphate + Hydrogen Ion => NAD + Glycerol 3-phosphate; catalyst: Glycerol-3-phosphate dehydrogenase [NAD(+)], cytoplasmic (GPD1)
2. Glycerol 3-phosphate + cis-Vaccenoyl-CoA => Coenzyme A + LPA(18:1(11Z)/0:0); catalyst: Dihydroxyacetone phosphate acyltransferase (GNPAT)
3. Palmityl-CoA + LPA(18:1(11Z)/0:0) => Coenzyme A + PA(18:1(11Z)/16:0); catalyst: 1-acyl-sn-glycerol-3-phosphate acyltransferase delta (AGPAT4)
4. Transport: PA(18:1(11Z)/16:0) [Mitochondrial Outer Membrane] => PA(18:1(11Z)/16:0) [Mitochondrial Inner Membrane]
5. Cytidine triphosphate + PA(18:1(11Z)/16:0) => CDP-DG(18:1(11Z)/16:0) + Pyrophosphate; catalyst: Phosphatidate cytidylyltransferase 2 (CDS2); EC 2.7.7.41
6. CDP-DG(18:1(11Z)/16:0) + Glycerol 3-phosphate => Cytidine monophosphate + PGP(18:1(11Z)/16:0); catalyst: CDP-diacylglycerol--glycerol-3-phosphate 3-phosphatidyltransferase, mitochondrial (PGS1); EC 2.7.8.5
7. Water + PGP(18:1(11Z)/16:0) => PG(18:1(11Z)/16:0) + Phosphate; catalyst: Protein tyrosine phosphatase, mitochondrial 1 (PTPMT1)
8. PG(18:1(11Z)/16:0) + CDP-DG(20:4(5Z,8Z,11Z,14Z)/18:1(9Z)) => Cytidine monophosphate + CL(18:1(11Z)/16:0/20:4(5Z,8Z,11Z,14Z)/18:1(9Z)); catalyst: CRLS1 protein (CRLS1)

Linked pathways:
Glycolysis via Dihydroxyacetone phosphate

Proteins:
Glycerol-3-phosphate dehydrogenase [NAD(+)], cytoplasmic (GPD1, Q5EA88); Phosphatidate cytidylyltransferase 2 (CDS2, A0JNC1); Dihydroxyacetone phosphate acyltransferase (GNPAT, A4IF87); CDP-diacylglycerol--glycerol-3-phosphate 3-phosphatidyltransferase, mitochondrial (PGS1, Q2KJ28); CRLS1 protein (CRLS1, A5PJS7); Protein tyrosine phosphatase, mitochondrial 1 (PTPMT1, Q2NKZ7); 1-acyl-sn-glycerol-3-phosphate acyltransferase delta (AGPAT4, Q5E9R2)

Metabolites:
CDP-DG(18:1(11Z)/16:0); CDP-DG(20:4(5Z,8Z,11Z,14Z)/18:1(9Z)); CL(18:1(11Z)/16:0/20:4(5Z,8Z,11Z,14Z)/18:1(9Z)); Coenzyme A; Cytidine monophosphate; Cytidine triphosphate; Dihydroxyacetone phosphate; Glycerol 3-phosphate; Hydrogen Ion; LPA(18:1(11Z)/0:0); NAD; NADH; PA(18:1(11Z)/16:0); PG(18:1(11Z)/16:0); PGP(18:1(11Z)/16:0); Palmityl-CoA; Phosphate; Pyrophosphate; Water; cis-Vaccenoyl-CoA

References:
PMID 22409430, PMID 16305752, PMID 19393038